AGORA 1.03 Serratia marcescens Db11: Naphthalene degradation
Organism: Serratia marcescens Db11
3 reactions and 2 genes.

- 4-Hydroxymethylsalicylate + 2 H+ + NADH + O2 <-> 4-Hydroxymethylcatechol + CO2 + H2O + NAD+ in the cytosol. salicylate,NADH:oxygen oxidoreductase, encoded by g.245248.CDS.1226 or g.245248.CDS.476.
- 2 H+ + m-Cresotic acid + NADH + O2 -> 4-Methylcatechol + CO2 + H2O + NAD+ in the cytosol. salicylate,NADH:oxygen oxidoreductase, encoded by g.245248.CDS.1226 or g.245248.CDS.476.
- 3-Methylsalicylate + 2 H+ + NADH + O2 -> 3-Methylcatechol + CO2 + H2O + NAD+ in the cytosol. salicylate,NADH:oxygen oxidoreductase, encoded by g.245248.CDS.476 or g.245248.CDS.1226.